One subsystem of 525263.3 (emmamglass/ProbioticsAndWomensHealth), a genome-scale metabolic model of Corynebacterium lipophiloflavum DSM 44291: 5 reactions and 9 genes.
The model file names no subsystems; reactions are grouped by the subsystem or pathway that their identifiers have in BiGG, VMH, KEGG or MetaCyc, so a group may be only a fragment of its pathway.
Identifiers like bri:FDF13_08965 are KEGG genes, often of other species, which seem to stand in for this genome's matching genes.

1. thiosulfate:cyanide sulfurtranserase, EC 2.8.1.1
   HCN + H2S2O3 ⇌ Thiocyanate + H+ + Sulfite  (cytosol)
   Genes: bri:FDF13_08965 or csan:E3227_01775

2. alkanesulfonate, reduced-FMN:oxygen oxidoreductase, EC 1.14.14.5
   Alkanesulfonate + FMNH2 + O2 ⇌ FMN + H2O + Sulfite + RCHO  (cytosol)
   Genes: csan:E3227_08805 or pam:PANA_1376

3. Sulfite Reductase (Ferredoxin), EC 1.8.7.1
   6 H+ + Sulfite + 6 Reducedferredoxin ⇌ 3 H2O + H2S + 6 Oxidizedferredoxin  (cytosol)
   Genes: csan:E3227_05110 or pmx:PERMA_0517

4. Phosphoadenylyl-Sulfate Reductase (Thioredoxin), EC 1.8.4.8
   3-phosphoadenylylsulfate + trdrd ⇌ Adenosine 3-5-bisphosphate + H+ + Sulfite + trdox  (cytosol)
   Genes: csan:E3227_05120

5. 3'-Phospho-5'-Adenylyl Sulfate 3'-Phosphohydrolase, EC 3.1.3.7
   H2O + 3-phosphoadenylylsulfate → Phosphate + APS  (cytosol)
   Genes: csan:E3227_00725 or csan:E3227_08245

Genes: bri:FDF13_08965, csan:E3227_01775, csan:E3227_08805, pam:PANA_1376, csan:E3227_00725, csan:E3227_08245, csan:E3227_05110, pmx:PERMA_0517, csan:E3227_05120

Subsystem: Sulfur metabolism